Pathway: Glycolysis / Gluconeogenesis - Listeria monocytogenes F2365 (serotype 4b)
KEGG pathway lmf00010
Organism: Listeria monocytogenes F2365 (serotype 4b) (Prokaryotes > Bacteria > Bacilli > Listeria)
Genes are placed on KEGG's reference pathway by orthology. The organism may not use every step.
Class: Metabolism > Carbohydrate metabolism

Glycolysis is the process of converting glucose into pyruvate and generating small amounts of ATP (energy) and NADH (reducing power). It is a central pathway that produces important precursor metabolites: six-carbon compounds of glucose-6P and fructose-6P and three-carbon compounds of glycerone-P, glyceraldehyde-3P, glycerate-3P, phosphoenolpyruvate, and pyruvate. Acetyl-CoA, another important precursor metabolite, is produced by oxidative decarboxylation of pyruvate. When the enzyme genes of this pathway are examined in completely sequenced genomes, the reaction steps of three-carbon compounds from glycerone-P to pyruvate form a conserved core module, which is found in almost all organisms and which sometimes contains operon structures in bacterial genomes. Gluconeogenesis is a synthesis pathway of glucose from noncarbohydrate precursors. It is essentially a reversal of glycolysis with minor variations of alternative paths.

Glycolysis (Embden-Meyerhof pathway), glucose => pyruvate (module M00001, complete in this genome)
Step 1: alpha-D-Glucose => alpha-D-Glucose 6-phosphate. ATP + alpha-D-Glucose <=> ADP + alpha-D-Glucose 6-phosphate (R01786, EC 2.7.1.2). Catalysed by glucokinase: glcK (LMOf2365_1356).
Step 2: alpha-D-Glucose 6-phosphate <=> D-Fructose 6-phosphate (R13199, EC 5.3.1.9). Catalysed by glucose-6-phosphate isomerase: pgi (LMOf2365_2338).
Step 3: D-Fructose 6-phosphate => D-Fructose 1,6-bisphosphate. ATP + D-Fructose 6-phosphate <=> ADP + D-Fructose 1,6-bisphosphate (R00756, EC 2.7.1.11). Catalysed by 6-phosphofructokinase 1: pfk (LMOf2365_1593).
Step 4: D-Fructose 1,6-bisphosphate <=> Glycerone phosphate + D-Glyceraldehyde 3-phosphate (R01068, EC 4.1.2.13). Catalysed by fructose-bisphosphate aldolase, class II: LMOf2365_2167, LMOf2365_0379, LMOf2365_2168.
Step 5: Glycerone phosphate <=> D-Glyceraldehyde 3-phosphate. D-Glyceraldehyde 3-phosphate <=> Glycerone phosphate (R01015, EC 5.3.1.1). Catalysed by triosephosphate isomerase (TIM): tpiA-2 (LMOf2365_2430), tpiA-1 (LMOf2365_0366).
Step 6: D-Glyceraldehyde 3-phosphate <=> 3-Phospho-D-glyceroyl phosphate. D-Glyceraldehyde 3-phosphate + Orthophosphate + NAD+ <=> 3-Phospho-D-glyceroyl phosphate + NADH + H+ (R01061, EC 1.2.1.12). Catalysed by glyceraldehyde 3-phosphate dehydrogenase (phosphorylating): gap (LMOf2365_2432).
Step 7: 3-Phospho-D-glyceroyl phosphate <=> 3-Phospho-D-glycerate. ATP + 3-Phospho-D-glycerate <=> ADP + 3-Phospho-D-glyceroyl phosphate (R01512, EC 2.7.2.3). Catalysed by phosphoglycerate kinase: pgk (LMOf2365_2431).
Step 8: 3-Phospho-D-glycerate <=> 2-Phospho-D-glycerate. 2-Phospho-D-glycerate <=> 3-Phospho-D-glycerate (R01518, EC 5.4.2.11, 5.4.2.12). Catalysed by 2,3-bisphosphoglycerate-dependent phosphoglycerate mutase: gpm (LMOf2365_2238); 2,3-bisphosphoglycerate-independent phosphoglycerate mutase: gpmA (LMOf2365_2429).
Step 9: 2-Phospho-D-glycerate <=> Phosphoenolpyruvate. 2-Phospho-D-glycerate <=> Phosphoenolpyruvate + H2O (R00658, EC 4.2.1.11). Catalysed by enolase 1/2/3: eno (LMOf2365_2428).
Step 10: Phosphoenolpyruvate => Pyruvate. ATP + Pyruvate <=> ADP + Phosphoenolpyruvate (R00200, EC 2.7.1.40). Catalysed by pyruvate kinase: pyk (LMOf2365_1592).

Pyruvate oxidation, pyruvate => acetyl-CoA (module M00307, complete in this genome)
Step 1: Pyruvate + Thiamin diphosphate => 2-(alpha-Hydroxyethyl)thiamine diphosphate. Pyruvate + Thiamin diphosphate <=> 2-(alpha-Hydroxyethyl)thiamine diphosphate + CO2 (R00014, EC 1.2.4.1). Catalysed by pyruvate dehydrogenase E1 component subunit alpha: pdhA (LMOf2365_1073); pyruvate dehydrogenase E1 component subunit beta: pdhB (LMOf2365_1074).
Step 2: 2-(alpha-Hydroxyethyl)thiamine diphosphate + Enzyme N6-(lipoyl)lysine <=> [Dihydrolipoyllysine-residue acetyltransferase] S-acetyldihydrolipoyllysine + Thiamin diphosphate (R03270, EC 1.2.4.1). Catalysed by pyruvate dehydrogenase E1 component subunit alpha: pdhA; pyruvate dehydrogenase E1 component subunit beta: pdhB.
Step 3: [Dihydrolipoyllysine-residue acetyltransferase] S-acetyldihydrolipoyllysine <=> Acetyl-CoA + Enzyme N6-(dihydrolipoyl)lysine. Acetyl-CoA + Enzyme N6-(dihydrolipoyl)lysine <=> CoA + [Dihydrolipoyllysine-residue acetyltransferase] S-acetyldihydrolipoyllysine (R02569, EC 2.3.1.12). Catalysed by pyruvate dehydrogenase E2 component (dihydrolipoyllysine-residue acetyltransferase): LMOf2365_1075.
  Alternative to steps 1-3: Pyruvate => Acetyl-CoA. Pyruvate + CoA + NAD+ <=> Acetyl-CoA + CO2 + NADH + H+ (R00209, EC 1.2.1.104). Catalysed by pyruvate dehydrogenase E1 component subunit alpha: pdhA; pyruvate dehydrogenase E1 component subunit beta: pdhB; dihydrolipoyl dehydrogenase: LMOf2365_1388, LMOf2365_1076; pyruvate dehydrogenase E2 component (dihydrolipoyllysine-residue acetyltransferase): LMOf2365_1075. Alternatively: 2 Reduced ferredoxin + Acetyl-CoA + CO2 + 2 H+ <=> 2 Oxidized ferredoxin + Pyruvate + CoA (R01196, EC 1.2.7.1). Catalysed by pyruvate-ferredoxin/flavodoxin oxidoreductase: LMOf2365_0846. Alternatively: Pyruvate + CoA + Oxidized flavodoxin <=> Acetyl-CoA + CO2 + Reduced flavodoxin (R10866, EC 1.2.8.1). Catalysed by pyruvate-ferredoxin/flavodoxin oxidoreductase: LMOf2365_0846.
Step 4: Enzyme N6-(dihydrolipoyl)lysine <=> Enzyme N6-(lipoyl)lysine. Enzyme N6-(dihydrolipoyl)lysine + NAD+ <=> Enzyme N6-(lipoyl)lysine + NADH + H+ (R07618, EC 1.8.1.4). Catalysed by dihydrolipoyl dehydrogenase: LMOf2365_1388, LMOf2365_1076.

Further reactions
  D-Fructose 1,6-bisphosphate => D-Fructose 6-phosphate. D-Fructose 1,6-bisphosphate + H2O <=> D-Fructose 6-phosphate + Orthophosphate (R00762, EC 3.1.3.11). Catalysed by fructose-1,6-bisphosphatase III: LMOf2365_0847.
  alpha-D-Glucose <=> beta-D-Glucose (R01602, EC 5.1.3.3). Catalysed by aldose 1-epimerase: mro (LMOf2365_2449).
  beta-D-Glucose => beta-D-Glucose 6-phosphate. ATP + beta-D-Glucose <=> ADP + beta-D-Glucose 6-phosphate (R01600, EC 2.7.1.2). Catalysed by glucokinase: glcK.
  alpha-D-Glucose 6-phosphate <=> beta-D-Glucose 6-phosphate (R02739, EC 5.3.1.9). Catalysed by glucose-6-phosphate isomerase: pgi.
  alpha-D-Glucose 6-phosphate <=> beta-D-Fructose 6-phosphate (R02740, EC 5.3.1.9). Catalysed by glucose-6-phosphate isomerase: pgi.
  Pyruvate <=> Phosphoenolpyruvate. ATP + Pyruvate + Orthophosphate <=> AMP + Phosphoenolpyruvate + Diphosphate (R00206, EC 2.7.9.1). Catalysed by pyruvate, orthophosphate dikinase: ppdK (LMOf2365_1896).
  Acetate => Acetyl-CoA. ATP + Acetate + CoA <=> AMP + Diphosphate + Acetyl-CoA (R00235, EC 6.2.1.1). Catalysed by acetyl-CoA synthetase: acsA (LMOf2365_2700).
  (S)-Lactate <=> Pyruvate. (S)-Lactate + NAD+ <=> Pyruvate + NADH + H+ (R00703, EC 1.1.1.27). Catalysed by L-lactate dehydrogenase: ldh-2 (LMOf2365_1553), LMOf2365_1691, ldh-1 (LMOf2365_0221).
  Ethanol <=> Acetaldehyde. Ethanol + NAD+ <=> Acetaldehyde + NADH + H+ (R00754, EC 1.1.1.1). Catalysed by acetaldehyde dehydrogenase / alcohol dehydrogenase: adhE (LMOf2365_1656).
  D-Glucose 1-phosphate <=> alpha-D-Glucose 6-phosphate (R00959, EC 5.4.2.2). Catalysed by phosphoglucomutase: LMOf2365_2448.
  D-Glucose => alpha-D-Glucose 6-phosphate. Protein N(pi)-phospho-L-histidine + D-Glucose <=> Protein histidine + alpha-D-Glucose 6-phosphate (R02738, EC 2.7.1.199). Catalysed by sugar PTS system EIIA component: LMOf2365_1038.
  Salicin => Salicin 6-phosphate. Protein N(pi)-phospho-L-histidine + Salicin <=> Protein histidine + Salicin 6-phosphate (R04394, EC 2.7.1.-). Catalysed by sugar PTS system EIIA component: LMOf2365_1038.
  Salicin 6-phosphate => beta-D-Glucose 6-phosphate. Salicin 6-phosphate + H2O <=> Salicyl alcohol + beta-D-Glucose 6-phosphate (R05134, EC 3.2.1.86). Catalysed by 6-phospho-beta-glucosidase: LMOf2365_0550, LMOf2365_0565; 6-phospho-beta-glucosidase: bglA (LMOf2365_2761), LMOf2365_0291, LMOf2365_0277, LMOf2365_2751, LMOf2365_0603, bglH-2 (LMOf2365_0939), LMOf2365_0021, bglH-1 (LMOf2365_0337).
  Arbutin => Arbutin 6-phosphate. Protein N(pi)-phospho-L-histidine + Arbutin <=> Protein histidine + Arbutin 6-phosphate (R05132, EC 2.7.1.-). Catalysed by sugar PTS system EIIA component: LMOf2365_1038.
  Arbutin 6-phosphate => beta-D-Glucose 6-phosphate. Arbutin 6-phosphate + H2O <=> Hydroquinone + beta-D-Glucose 6-phosphate (R05133, EC 3.2.1.86). Catalysed by 6-phospho-beta-glucosidase: LMOf2365_0550, LMOf2365_0565; 6-phospho-beta-glucosidase: bglA, LMOf2365_0291, LMOf2365_0277, LMOf2365_2751, LMOf2365_0603, bglH-2, LMOf2365_0021, bglH-1.

Modules complete in this genome
  Glycolysis, core module involving three-carbon compounds (M00002)
  Glycolysis (Embden-Meyerhof pathway), glucose => pyruvate (M00001)
  Pyruvate oxidation, pyruvate => acetyl-CoA (M00307)
